One subsystem of 139.96 (emmamglass/PATHGENN), a genome-scale metabolic model of Borreliella burgdorferi: 6 reactions and 6 genes.
The model file names no subsystems; reactions are grouped by the subsystem or pathway that their identifiers have in BiGG, VMH, KEGG or MetaCyc, so a group may be only a fragment of its pathway.
Identifiers like bbn:BbuN40_0304 are KEGG genes, often of other species, which seem to stand in for this genome's matching genes.

reaction | equation | compartment | EC | gene rule | PMID
Udp-N-Acetylmuramoyl-L-Alanyl-D-Glutamyl-L-Lysine:Alanyl-D-Alanine Ligase (Adp-Forming) | UDP-N-acetylmuramoyl-L-alanyl-D-glutamyl-L-lysine + ATP + Ala-Ala ⇌ UDP-N-acetylmuramoyl-L-alanyl-D-glutamyl-L-lysyl-D-alanyl-D-alanine + ADP + Phosphate + H+ | cytosol | 6.3.2.10 | bbn:BbuN40_0304 or hmo:HM1_1592 or net:Neut_0908 | -
Undecaprenyl-diphosphate phosphohydrolase | Bactoprenyl diphosphate + H2O → Phosphate + 2 H+ + Undecaprenylphosphate | cytosol | 3.6.1.27 | bbn:BbuN40_0258 | -
Udpmurac(Oyl-L-Ala-D-Gamma-Glu-L-Lys-D-Ala-D-Ala):Undecaprenyl-Phosphate Phospho-N-Acetylmuramoyl-Pentapeptide-Transferase | Undecaprenylphosphate + UDPMurAc(oyl-L-Ala-D-gamma-Glu-L-Lys-D-Ala-D-Ala) ⇌ MurAc(oyl-L-Ala-D-gamma-Glu-L-Lys-D-Ala-D-Ala)-diphospho- undecaprenol + UMP | cytosol | 2.7.8.13 | bbu:BB_0303 | -
Udp-N-Acetylmuramoyl-L-Alanyl-Gamma-D-Glutamyl-Meso-2,6-Diaminopimeloyl-D-Alanyl-D-Alanine:Undecaprenyl-Phosphate Phospho-N-Acetylmuramoyl-Pentapeptide-Transferase | UDP-N-acetylmuramoyl-L-alanyl-D-glutamyl-6-carboxy-L-lysyl-D-alanyl- D-alanine + Undecaprenylphosphate ⇌ Undecaprenyl-diphospho-N-acetylmuramoyl-L-alanyl-D-glutamyl-meso-2-6-diaminopimeloyl-D-alanyl-D-alanine + UMP | cytosol | 2.7.8.13 | bbu:BB_0303 | -
Udp-N-Acetyl-D-Glucosamine:Undecaprenyl-Diphospho-N-Acetylmuramoyl-L-Alanyl-Gamma-D-Glutamyl-Meso-2,6-Diaminopimeloyl-D-Alanyl-D-Alanine 4-Beta-N-Acetylglucosaminlytransferase | Undecaprenyl-diphospho-N-acetylmuramoyl-L-alanyl-D-glutamyl-meso-2-6-diaminopimeloyl-D-alanyl-D-alanine + UDP-N-acetylglucosamine ⇌ Undecaprenyl-diphospho-N-acetylmuramoyl--N-acetylglucosamine-L-ala-D-glu-meso-2-6-diaminopimeloyl-D-ala-D-ala + UDP | cytosol | 2.4.1.227 | bbu:BB_0767 | -
Udp-N-Acetyl-D-Glucosamine:N-Acetyl-Alpha-D-Muramyl(Oyl-L-Ala-Gamma-D-Glu-L-Lys-D-Ala-D-Ala)-Diphosphoundecaprenol 4-Beta-N-Acetylglucosaminlytransferase | UDP-N-acetylglucosamine + MurAc(oyl-L-Ala-D-gamma-Glu-L-Lys-D-Ala-D-Ala)-diphospho- undecaprenol ⇌ Undecaprenyl-diphospho-N-acetylmuramoyl-(N-acetylglucosamine)-L-alanyl-gamma-D-glutamyl-L-lysyl-D-alanyl-D-alanine + UDP | cytosol | 2.4.1.227 | bbu:BB_0767 | -

Subsystem: Peptidoglycan biosynthesis